bin_013 (David-Lee86/min-com-choc): ethylene biosynthesis III (microbes)
Organism: an organism or community that the file does not name
7 reactions and 3 genes.

1. L-methionine:2-oxo-acid aminotransferase
   L-methionine + a 2-oxo carboxylate ⇌ 4-(methylsulfanyl)-2-oxobutanoate + a proteinogenic amino acid  (cytosol)
   Genes: bin_013_contig69_37004_38164_-

2. RXN-12539
   4-(methylsulfanyl)-2-oxobutanoate + hydroxyl radical → ethene + methanethiol + 2 CO2  (cytosol)

3. NADH:Fe2+ oxidoreductase
   2 a siderophore-bound Fe(III) + NADH → 2 a siderophore-bound Fe(II) + NAD+ + H+  (cytosol)

4. RXN-14960
   a siderophore-bound Fe(II) + H+ → a siderophore + Fe2+  (cytosol)

5. Fenton reaction
   hydrogen peroxide + Fe2+ → hydroxyl radical + OH- + Fe3+  (cytosol)

6. RXN-12541
   2 dioxygen + 2 Fe2+ → 2 superoxide + 2 Fe3+  (cytosol)

7. Superoxide:superoxide oxidoreductase
   2 superoxide + 2 H+ → hydrogen peroxide + dioxygen  (cytosol)
   Genes: (bin_013_contig18_112106_112438_+) or (bin_013_contig18_112567_112791_+)

Genes: bin_013_contig69_37004_38164_-, bin_013_contig18_112106_112438_+, bin_013_contig18_112567_112791_+